KBase model GCF_000067205.1: Glycerophospholipid metabolism
Organism: Bordetella petrii
62 reactions and 13 genes.
The model file names no subsystems; reactions are grouped by the subsystem or pathway that their identifiers have in BiGG, VMH, KEGG or MetaCyc, so a group may be only a fragment of its pathway.

reaction | equation | compartment | EC | gene rule | PMID
rxn08296_c0: diacylglycerol kinase (n-C14:1) | ATP + 1,2-Diacyl-sn-glycerol ditetradec-7-enoyl <=> ADP + 1,2-ditetradec-7-enoyl-sn-glycerol 3-phosphate | cytosol | 2.7.1.107 | BPET_RS20045 | -
rxn08308_c0: CDP-diacylglycerol synthetase (n-C14:1) | CTP + 1,2-ditetradec-7-enoyl-sn-glycerol 3-phosphate <=> PPi + H+ + CDP-1,2-ditetradec-7-enoylglycerol | cytosol | 2.7.7.41 | BPET_RS12785 | -
rxn09110_c0: Phosphatidylglycerol synthase (n-C14:1) | Glycerol-3-phosphate + CDP-1,2-ditetradec-7-enoylglycerol <=> CMP + Phosphatidylglycerophosphate ditetradec-7-enoyl | cytosol | 2.7.8.5 | BPET_RS16505 | -
rxn09103_c0: phosphatidylglycerol phosphate phosphatase (n-C14:1) | H2O + Phosphatidylglycerophosphate ditetradec-7-enoyl => Phosphate + H+ + Phosphatidylglycerol ditetradec-7-enoyl | cytosol | 3.1.3.27 | BPET_RS20065 or BPET_RS18540 | -
rxn09207_c0: Phosphatidylserine syntase (n-C14:1) | L-Serine + CDP-1,2-ditetradec-7-enoylglycerol => CMP + 2 H+ + phosphatidylserine ditetradec-7-enoyl | cytosol | 2.7.8.8 | BPET_RS08155 | -
rxn09199_c0: Phosphatidylserine decarboxylase (n-C14:1) | 2 H+ + phosphatidylserine ditetradec-7-enoyl <=> CO2 + phosphatidylethanolamine ditetradec-7-enoyl | cytosol | 4.1.1.65 | BPET_RS11825 | -
rxn08669_c0: Glycerophosphodiester phosphodiesterase (Glycerophosphoglycerol) | H2O + Glycerophosphoglycerol => H+ + Glycerol-3-phosphate + Glycerol | cytosol | 3.1.4.46 | BPET_RS11240 | -
rxn00612_c0: sn-Glycerol-3-phosphate:NADP+ 2-oxidoreductase | NADP + Glycerol-3-phosphate <=> NADPH + H+ + Glycerone-phosphate | cytosol | 1.1.1.94 | BPET_RS23790 | -
rxn00611_c0: sn-Glycerol-3-phosphate:NAD+ 2-oxidoreductase | NAD + Glycerol-3-phosphate <=> NADH + H+ + Glycerone-phosphate | cytosol | 1.1.1.8, 1.1.1.94 | BPET_RS23790 | -
rxn00616_c0: sn-Glycerol-3-phosphate:(acceptor) 2-oxidoreductase | FAD + H+ + Glycerol-3-phosphate <=> Glycerone-phosphate + FADH2 | cytosol | 1.1.5.3, 1.1.99.5 | BPET_RS13085 | -
rxn08551_c0: glycerol-3-phosphate acyltransferase (C18:0) | H+ + Glycerol-3-phosphate + Octadecanoyl-ACP => ACP + 1-octadecanoyl-sn-glycerol 3-phosphate | cytosol | 2.3.1.15 | BPET_RS08910 and BPET_RS12885 | -
rxn08088_c0: 1-octadecanoyl-sn-glycerol 3-phosphate O-acyltransferase (n-C18:0) | 2 H+ + Octadecanoyl-ACP + 1-octadecanoyl-sn-glycerol 3-phosphate => ACP + 1,2-dioctadecanoyl-sn-glycerol 3-phosphate | cytosol | 2.3.1.51 | BPET_RS02825 | -
rxn08311_c0: CDP-diacylglycerol synthetase (n-C18:0) | CTP + 1,2-dioctadecanoyl-sn-glycerol 3-phosphate <=> PPi + H+ + CDP-1,2-dioctadecanoylglycerol | cytosol | 2.7.7.41 | BPET_RS12785 | -
rxn09210_c0: Phosphatidylserine syntase (n-C18:0) | L-Serine + CDP-1,2-dioctadecanoylglycerol => CMP + 2 H+ + phosphatidylserine dioctadecanoyl | cytosol | 2.7.8.8 | BPET_RS08155 | -
rxn09202_c0: Phosphatidylserine decarboxylase (n-C18:0) | 2 H+ + phosphatidylserine dioctadecanoyl <=> CO2 + phosphatidylethanolamine dioctadecanoyl | cytosol | 4.1.1.65 | BPET_RS11825 | -
rxn09113_c0: Phosphatidylglycerol synthase (n-C18:0) | Glycerol-3-phosphate + CDP-1,2-dioctadecanoylglycerol <=> CMP + Phosphatidylglycerophosphate dioctadecanoyl | cytosol | 2.7.8.5 | BPET_RS16505 | -
rxn09106_c0: phosphatidylglycerol phosphate phosphatase (n-C18:0) | H2O + Phosphatidylglycerophosphate dioctadecanoyl => Phosphate + H+ + Phosphatidylglycerol dioctadecanoyl | cytosol | 3.1.3.27 | BPET_RS20065 or BPET_RS18540 | -
rxn08299_c0: diacylglycerol kinase (n-C18:0) | ATP + 1,2-Diacyl-sn-glycerol dioctadecanoyl <=> ADP + 1,2-dioctadecanoyl-sn-glycerol 3-phosphate | cytosol | 2.7.1.107 | BPET_RS20045 | -
rxn09111_c0: Phosphatidylglycerol synthase (n-C16:0) | Glycerol-3-phosphate + CDP-1,2-dihexadecanoylglycerol <=> CMP + Phosphatidylglycerophosphate dihexadecanoyl | cytosol | 2.7.8.5 | BPET_RS16505 | -
rxn09104_c0: phosphatidylglycerol phosphate phosphatase (n-C16:0) | H2O + Phosphatidylglycerophosphate dihexadecanoyl => Phosphate + H+ + Phosphatidylglycerol dihexadecanoyl | cytosol | 3.1.3.27 | BPET_RS20065 or BPET_RS18540 | -
rxn09114_c0: Phosphatidylglycerol synthase (n-C18:1) | Glycerol-3-phosphate + CDP-1,2-dioctadec-11-enoylglycerol <=> CMP + Phosphatidylglycerophosphate dioctadec-11-enoyl | cytosol | 2.7.8.5 | BPET_RS16505 | -
rxn09107_c0: phosphatidylglycerol phosphate phosphatase (n-C18:1) | H2O + Phosphatidylglycerophosphate dioctadec-11-enoyl => Phosphate + H+ + Phosphatidylglycerol dioctadec-11-enoyl | cytosol | 3.1.3.27 | BPET_RS20065 or BPET_RS18540 | -
rxn08546_c0: glycerol-3-phosphate acyltransferase (C12:0) | Glycerol-3-phosphate + Dodecanoyl-ACP => ACP + 1-dodecanoyl-sn-glycerol 3-phosphate | cytosol | 2.3.1.15 | BPET_RS08910 and BPET_RS12885 | -
rxn08083_c0: 1-tetradecanoyl-sn-glycerol 3-phosphate O-acyltransferase (n-C12:0) | H+ + Dodecanoyl-ACP + 1-dodecanoyl-sn-glycerol 3-phosphate => ACP + 1,2-didodecanoyl-sn-glycerol 3-phosphate | cytosol | 2.3.1.51 | BPET_RS02825 | -
rxn08306_c0: CDP-diacylglycerol synthetase (n-C12:0) | CTP + 1,2-didodecanoyl-sn-glycerol 3-phosphate <=> PPi + H+ + CDP-1,2-didodecanoylglycerol | cytosol | 2.7.7.41 | BPET_RS12785 | -
rxn09205_c0: Phosphatidylserine syntase (n-C12:0) | L-Serine + CDP-1,2-didodecanoylglycerol => CMP + 2 H+ + phosphatidylserine didodecanoyl | cytosol | 2.7.8.8 | BPET_RS08155 | -
rxn09197_c0: Phosphatidylserine decarboxylase (n-C12:0) | 2 H+ + phosphatidylserine didodecanoyl <=> CO2 + phosphatidylethanolamine didodecanoyl | cytosol | 4.1.1.65 | BPET_RS11825 | -
rxn09108_c0: Phosphatidylglycerol synthase (n-C12:0) | Glycerol-3-phosphate + CDP-1,2-didodecanoylglycerol <=> CMP + Phosphatidylglycerophosphate didodecanoyl | cytosol | 2.7.8.5 | BPET_RS16505 | -
rxn09101_c0: phosphatidylglycerol phosphate phosphatase (n-C14:0) | H2O + Phosphatidylglycerophosphate didodecanoyl => Phosphate + H+ + Phosphatidylglycerol didodecanoyl | cytosol | 3.1.3.27 | BPET_RS20065 or BPET_RS18540 | -
rxn08294_c0: diacylglycerol kinase (n-C12:0) | ATP + 1,2-Diacyl-sn-glycerol didodecanoyl <=> ADP + 1,2-didodecanoyl-sn-glycerol 3-phosphate | cytosol | 2.7.1.107 | BPET_RS20045 | -
rxn08547_c0: glycerol-3-phosphate acyltransferase (C14:0) | Glycerol-3-phosphate + Myristoyl-ACP => ACP + 1-tetradecanoyl-sn-glycerol 3-phosphate | cytosol | 2.3.1.15 | BPET_RS08910 and BPET_RS12885 | -
rxn08084_c0: 1-tetradecanoyl-sn-glycerol 3-phosphate O-acyltransferase (n-C14:0) | H+ + Myristoyl-ACP + 1-tetradecanoyl-sn-glycerol 3-phosphate => ACP + 1,2-ditetradecanoyl-sn-glycerol 3-phosphate | cytosol | 2.3.1.51 | BPET_RS02825 | -
rxn08307_c0: CDP-diacylglycerol synthetase (n-C14:0) | CTP + 1,2-ditetradecanoyl-sn-glycerol 3-phosphate <=> PPi + H+ + CDP-1,2-ditetradecanoylglycerol | cytosol | 2.7.7.41 | BPET_RS12785 | -
rxn09206_c0: Phosphatidylserine syntase (n-C14:0) | L-Serine + CDP-1,2-ditetradecanoylglycerol => CMP + 2 H+ + phosphatidylserine ditetradecanoyl | cytosol | 2.7.8.8 | BPET_RS08155 | -
rxn09198_c0: Phosphatidylserine decarboxylase (n-C14:0) | 2 H+ + phosphatidylserine ditetradecanoyl <=> CO2 + phosphatidylethanolamine ditetradecanoyl | cytosol | 4.1.1.65 | BPET_RS11825 | -
rxn09109_c0: Phosphatidylglycerol synthase (n-C14:0) | Glycerol-3-phosphate + CDP-1,2-ditetradecanoylglycerol <=> CMP + Phosphatidylglycerophosphate ditetradecanoyl | cytosol | 2.7.8.5 | BPET_RS16505 | -
rxn09102_c0: phosphatidylglycerol phosphate phosphatase (n-C14:0) | H2O + Phosphatidylglycerophosphate ditetradecanoyl => Phosphate + H+ + Phosphatidylglycerol ditetradecanoyl | cytosol | 3.1.3.27 | BPET_RS20065 or BPET_RS18540 | -
rxn08295_c0: diacylglycerol kinase (n-C14:0) | ATP + 1,2-Diacyl-sn-glycerol ditetradecanoyl <=> ADP + 1,2-ditetradecanoyl-sn-glycerol 3-phosphate | cytosol | 2.7.1.107 | BPET_RS20045 | -
rxn08552_c0: glycerol-3-phosphate acyltransferase (C18:1) | 2 H+ + Glycerol-3-phosphate + Octadecenoyl-ACP => ACP + 1-octadec-11-enoyl-sn-glycerol 3-phosphate | cytosol | 2.3.1.15 | BPET_RS08910 and BPET_RS12885 | -
rxn08089_c0: 1-octadec-7-enoyl-sn-glycerol 3-phosphate O-acyltransferase (n-C18:1) | H+ + Octadecenoyl-ACP + 1-octadec-11-enoyl-sn-glycerol 3-phosphate => ACP + 1,2-dioctadec-11-enoyl-sn-glycerol 3-phosphate | cytosol | 2.3.1.51 | BPET_RS02825 | -
rxn08300_c0: diacylglycerol kinase (n-C18:1) | ATP + 1,2-Diacyl-sn-glycerol dioctadec-11-enoyl <=> ADP + 1,2-dioctadec-11-enoyl-sn-glycerol 3-phosphate | cytosol | 2.7.1.107 | BPET_RS20045 | -
rxn08312_c0: CDP-diacylglycerol synthetase (n-C18:1) | CTP + 1,2-dioctadec-11-enoyl-sn-glycerol 3-phosphate <=> PPi + H+ + CDP-1,2-dioctadec-11-enoylglycerol | cytosol | 2.7.7.41 | BPET_RS12785 | -
rxn09211_c0: Phosphatidylserine syntase (n-C18:1) | L-Serine + CDP-1,2-dioctadec-11-enoylglycerol => CMP + 2 H+ + phosphatidylserine dioctadec-11-enoyl | cytosol | 2.7.8.8 | BPET_RS08155 | -
rxn09203_c0: Phosphatidylserine decarboxylase (n-C18:1) | 2 H+ + phosphatidylserine dioctadec-11-enoyl <=> CO2 + phosphatidylethanolamine dioctadec-11-enoyl | cytosol | 4.1.1.65 | BPET_RS11825 | -
rxn08548_c0: glycerol-3-phosphate acyltransferase (C14:1) | 2 H+ + Glycerol-3-phosphate + Tetradecenoyl-ACP => ACP + 1-tetradec-7-enoyl-sn-glycerol 3-phosphate | cytosol | 2.3.1.15 | BPET_RS08910 and BPET_RS12885 | -
rxn08085_c0: 1-tetradec-7-enoyl-sn-glycerol 3-phosphate O-acyltransferase (n-C14:1) | H+ + Tetradecenoyl-ACP + 1-tetradec-7-enoyl-sn-glycerol 3-phosphate => ACP + 1,2-ditetradec-7-enoyl-sn-glycerol 3-phosphate | cytosol | 2.3.1.51 | BPET_RS02825 | -
rxn08550_c0: glycerol-3-phosphate acyltransferase (C16:1) | 2 H+ + Glycerol-3-phosphate + Hexadecenoyl-ACP => ACP + 1-hexadec-9-enoyl-sn-glycerol 3-phosphate | cytosol | 2.3.1.15 | BPET_RS08910 and BPET_RS12885 | -
rxn08087_c0: 1-hexadec-7-enoyl-sn-glycerol 3-phosphate O-acyltransferase (n-C16:1) | H+ + Hexadecenoyl-ACP + 1-hexadec-9-enoyl-sn-glycerol 3-phosphate => ACP + 1,2-dihexadec-9-enoyl-sn-glycerol 3-phosphate | cytosol | 2.3.1.51 | BPET_RS02825 | -
rxn08310_c0: CDP-diacylglycerol synthetase (n-C16:1) | CTP + 1,2-dihexadec-9-enoyl-sn-glycerol 3-phosphate <=> PPi + H+ + CDP-1,2-dihexadec-9-enoylglycerol | cytosol | 2.7.7.41 | BPET_RS12785 | -
rxn09209_c0: Phosphatidylserine syntase (n-C16:1) | L-Serine + CDP-1,2-dihexadec-9-enoylglycerol => CMP + 2 H+ + phosphatidylserine dihexadec-9-enoyl | cytosol | 2.7.8.8 | BPET_RS08155 | -
rxn09201_c0: Phosphatidylserine decarboxylase (n-C16:1) | 2 H+ + phosphatidylserine dihexadec-9-enoyl <=> CO2 + phosphatidylethanolamine dihexadec-9enoyl | cytosol | 4.1.1.65 | BPET_RS11825 | -
rxn09112_c0: Phosphatidylglycerol synthase (n-C16:1) | Glycerol-3-phosphate + CDP-1,2-dihexadec-9-enoylglycerol <=> CMP + Phosphatidylglycerophosphate dihexadec-9-enoyl | cytosol | 2.7.8.5 | BPET_RS16505 | -
rxn09105_c0: phosphatidylglycerol phosphate phosphatase (n-C16:1) | H2O + Phosphatidylglycerophosphate dihexadec-9-enoyl => Phosphate + H+ + Phosphatidylglycerol dihexadec-9-enoyl | cytosol | 3.1.3.27 | BPET_RS20065 or BPET_RS18540 | -
rxn08298_c0: diacylglycerol kinase (n-C16:1) | ATP + 1,2-Diacyl-sn-glycerol dihexadec-9-enoyl <=> ADP + 1,2-dihexadec-9-enoyl-sn-glycerol 3-phosphate | cytosol | 2.7.1.107 | BPET_RS20045 | -
rxn08549_c0: glycerol-3-phosphate acyltransferase (C16:0) | 2 H+ + Glycerol-3-phosphate + Palmitoyl-ACP => ACP + 1-hexadecanoyl-sn-glycerol 3-phosphate | cytosol | 2.3.1.15 | BPET_RS08910 and BPET_RS12885 | -
rxn08086_c0: 1-hexadecanoyl-sn-glycerol 3-phosphate O-acyltransferase (n-C16:0) | H+ + Palmitoyl-ACP + 1-hexadecanoyl-sn-glycerol 3-phosphate => ACP + 1,2-dihexadecanoyl-sn-glycerol 3-phosphate | cytosol | 2.3.1.51 | BPET_RS02825 | -
rxn08297_c0: diacylglycerol kinase (n-C16:0) | ATP + 1,2-Diacyl-sn-glycerol dihexadecanoyl <=> ADP + 1,2-dihexadecanoyl-sn-glycerol 3-phosphate | cytosol | 2.7.1.107 | BPET_RS20045 | -
rxn08309_c0: CDP-diacylglycerol synthetase (n-C16:0) | CTP + 1,2-dihexadecanoyl-sn-glycerol 3-phosphate <=> PPi + H+ + CDP-1,2-dihexadecanoylglycerol | cytosol | 2.7.7.41 | BPET_RS12785 | -
rxn09208_c0: Phosphatidylserine syntase (n-C16:0) | L-Serine + CDP-1,2-dihexadecanoylglycerol => CMP + 2 H+ + phosphatidylserine dihexadecanoyl | cytosol | 2.7.8.8 | BPET_RS08155 | -
rxn09200_c0: Phosphatidylserine decarboxylase (n-C16:0) | 2 H+ + phosphatidylserine dihexadecanoyl <=> CO2 + phosphatidylethanolamine dihexadecanoyl | cytosol | 4.1.1.65 | BPET_RS11825 | -
rxn00758_c0: sn-Glycero-3-phosphocholine glycerophosphohydrolase | H2O + Glycerophosphocholine => H+ + Glycerol-3-phosphate + Choline | cytosol | 3.1.4.2, 3.1.4.46 | BPET_RS11240 | -
rxn01073_c0: sn-Glycero-3-phosphoethanolamine glycerophosphohydrolase | H2O + Glycerophosphoethanolamine => H+ + Glycerol-3-phosphate + Aminoethanol | cytosol | 3.1.4.2, 3.1.4.46 | BPET_RS11240 | -

Genes: BPET_RS02825, BPET_RS20045, BPET_RS12785, BPET_RS08155, BPET_RS11240, BPET_RS11825, BPET_RS20065, BPET_RS18540, BPET_RS23790, BPET_RS08910, BPET_RS12885, BPET_RS16505, BPET_RS13085